A KEGG organism pathway
Organism: Rickettsia rickettsii Hlp#2 (Prokaryotes > Bacteria > Alphaproteobacteria > Rickettsia)
Genes are placed on KEGG's reference pathway by orthology. The organism may not use every step.

Reaction sequence 1
Step 1: Pyruvate + Thiamin diphosphate => 2-(alpha-Hydroxyethyl)thiamine diphosphate. Pyruvate + Thiamin diphosphate <=> 2-(alpha-Hydroxyethyl)thiamine diphosphate + CO2 (R00014, EC 1.2.4.1). Catalysed by pyruvate dehydrogenase E1 component subunit alpha: RPK_01940; pyruvate dehydrogenase E1 component subunit beta: RPK_01945.
Step 2: 2-(alpha-Hydroxyethyl)thiamine diphosphate + Enzyme N6-(lipoyl)lysine <=> [Dihydrolipoyllysine-residue acetyltransferase] S-acetyldihydrolipoyllysine + Thiamin diphosphate (R03270, EC 1.2.4.1). Catalysed by pyruvate dehydrogenase E1 component subunit alpha: RPK_01940; pyruvate dehydrogenase E1 component subunit beta: RPK_01945.
Step 3: [Dihydrolipoyllysine-residue acetyltransferase] S-acetyldihydrolipoyllysine <=> Acetyl-CoA + Enzyme N6-(dihydrolipoyl)lysine. Acetyl-CoA + Enzyme N6-(dihydrolipoyl)lysine <=> CoA + [Dihydrolipoyllysine-residue acetyltransferase] S-acetyldihydrolipoyllysine (R02569, EC 2.3.1.12). Catalysed by pyruvate dehydrogenase E2 component (dihydrolipoyllysine-residue acetyltransferase): RPK_02605.
Alternative to steps 1-3: Pyruvate => Acetyl-CoA. Pyruvate + CoA + NAD+ <=> Acetyl-CoA + CO2 + NADH + H+ (R00209, EC 1.2.1.104). Catalysed by pyruvate dehydrogenase E1 component subunit alpha: RPK_01940; pyruvate dehydrogenase E1 component subunit beta: RPK_01945; dihydrolipoyl dehydrogenase: RPK_02220, RPK_06750; pyruvate dehydrogenase E2 component (dihydrolipoyllysine-residue acetyltransferase): RPK_02605.
Step 4: Enzyme N6-(dihydrolipoyl)lysine <=> Enzyme N6-(lipoyl)lysine. Enzyme N6-(dihydrolipoyl)lysine + NAD+ <=> Enzyme N6-(lipoyl)lysine + NADH + H+ (R07618, EC 1.8.1.4). Catalysed by dihydrolipoyl dehydrogenase: RPK_02220, RPK_06750.

Further reactions
Pyruvate <=> Phosphoenolpyruvate. ATP + Pyruvate + Orthophosphate <=> AMP + Phosphoenolpyruvate + Diphosphate (R00206, EC 2.7.9.1). Catalysed by pyruvate, orthophosphate dikinase: RPK_02690.

The pathway described above: Glycolysis / Gluconeogenesis - Rickettsia rickettsii Hlp#2
KEGG pathway rrp00010
Class: Metabolism > Carbohydrate metabolism

Modules complete in this genome
Pyruvate oxidation, pyruvate => acetyl-CoA (M00307)
